Pathway: Metabolic pathways - Stutzerimonas decontaminans (part 4 of 9)
KEGG pathway pstu01100
Organism: Stutzerimonas decontaminans (Prokaryotes > Bacteria > other Gammaproteobacteria > Stutzerimonas)
Genes are placed on KEGG's reference pathway by orthology. The organism may not use every step.

[NAD biosynthesis, aspartate => quinolinate => NAD (module M00115, complete in this genome)]
4) Nicotinate D-ribonucleotide <=> Deamino-NAD+. ATP + Nicotinate D-ribonucleotide <=> Diphosphate + Deamino-NAD+ (R03005, EC 2.7.7.18). Catalysed by nicotinate-nucleotide adenylyltransferase: UIB01_02300.
5) Deamino-NAD+ <=> NAD+. ATP + Deamino-NAD+ + Ammonia <=> AMP + Diphosphate + NAD+ (R00189, EC 6.3.1.5). Catalysed by NAD+ synthase: nadE (UIB01_12870).

[Pantothenate biosynthesis, valine/L-aspartate => pantothenate (module M00119, complete in this genome)]
1) L-Valine <=> 3-Methyl-2-oxobutanoic acid. Reaction R01214 (UIB01_02000), as in step 5 of module M00019.
2) 3-Methyl-2-oxobutanoic acid <=> 2-Dehydropantoate. 5,10-Methylenetetrahydrofolate + 3-Methyl-2-oxobutanoic acid + H2O <=> Tetrahydrofolate + 2-Dehydropantoate (R01226, EC 2.1.2.11). Catalysed by 3-methyl-2-oxobutanoate hydroxymethyltransferase: panB (UIB01_17000).
3) 2-Dehydropantoate <=> (R)-Pantoate. (R)-Pantoate + NADP+ <=> 2-Dehydropantoate + NADPH + H+ (R02472, EC 1.1.1.169). Catalysed by 2-dehydropantoate 2-reductase: UIB01_05305, UIB01_11845.
4) New starting compound: L-Aspartate <=> beta-Alanine. L-Aspartate <=> beta-Alanine + CO2 (R00489, EC 4.1.1.11). Catalysed by aspartate 1-decarboxylase: UIB01_17010.
5) (R)-Pantoate + beta-Alanine <=> Pantothenate. ATP + (R)-Pantoate + beta-Alanine <=> AMP + Diphosphate + Pantothenate (R02473, EC 6.3.2.1). Catalysed by pantoate--beta-alanine ligase: UIB01_17005.

[Pentose phosphate pathway, non-oxidative phase, fructose-6P => ribose-5P (module M00007, complete in this genome)]
1) D-Fructose 6-phosphate + D-Glyceraldehyde 3-phosphate <=> D-Erythrose 4-phosphate + D-Xylulose 5-phosphate (R01067, EC 2.2.1.1). Catalysed by transketolase: UIB01_01635.
2) D-Erythrose 4-phosphate + D-Fructose 6-phosphate <=> Sedoheptulose 7-phosphate + D-Glyceraldehyde 3-phosphate. Sedoheptulose 7-phosphate + D-Glyceraldehyde 3-phosphate <=> D-Erythrose 4-phosphate + D-Fructose 6-phosphate (R08575, EC 2.2.1.2). Catalysed by transaldolase: UIB01_13665.
3) Sedoheptulose 7-phosphate + D-Glyceraldehyde 3-phosphate <=> D-Ribose 5-phosphate + D-Xylulose 5-phosphate (R01641, EC 2.2.1.1). Catalysed by transketolase: UIB01_01635.
4) D-Xylulose 5-phosphate <=> D-Ribulose 5-phosphate. D-Ribulose 5-phosphate <=> D-Xylulose 5-phosphate (R01529, EC 5.1.3.1). Catalysed by ribulose-phosphate 3-epimerase: UIB01_18470.
5) D-Ribulose 5-phosphate <=> D-Ribose 5-phosphate. D-Ribose 5-phosphate <=> D-Ribulose 5-phosphate (R01056, EC 5.3.1.6). Catalysed by ribose 5-phosphate isomerase A: UIB01_19575.

[Coenzyme A biosynthesis, pantothenate => CoA (module M00120, complete in this genome)]
1) Pantothenate <=> D-4'-Phosphopantothenate. ATP + Pantothenate <=> ADP + D-4'-Phosphopantothenate (R03018, EC 2.7.1.33). Catalysed by type III pantothenate kinase: UIB01_18340.
2) D-4'-Phosphopantothenate <=> (R)-4'-Phosphopantothenoyl-L-cysteine. CTP + D-4'-Phosphopantothenate + L-Cysteine <=> CMP + Diphosphate + (R)-4'-Phosphopantothenoyl-L-cysteine (R04231, EC 6.3.2.5). Catalysed by phosphopantothenoylcysteine decarboxylase / phosphopantothenate---cysteine ligase: UIB01_19250.
3) (R)-4'-Phosphopantothenoyl-L-cysteine <=> Pantetheine 4'-phosphate. (R)-4'-Phosphopantothenoyl-L-cysteine <=> Pantetheine 4'-phosphate + CO2 (R03269, EC 4.1.1.36). Catalysed by phosphopantothenoylcysteine decarboxylase / phosphopantothenate---cysteine ligase: UIB01_19250.
4) Pantetheine 4'-phosphate <=> Dephospho-CoA. ATP + Pantetheine 4'-phosphate <=> Diphosphate + Dephospho-CoA (R03035, EC 2.7.7.3). Catalysed by pantetheine-phosphate adenylyltransferase: UIB01_01230.
5) Dephospho-CoA <=> CoA. ATP + Dephospho-CoA <=> ADP + CoA (R00130, EC 2.7.1.24). Catalysed by dephospho-CoA kinase: UIB01_04755.

[Molybdenum cofactor biosynthesis, GTP => molybdenum cofactor (module M00880, complete in this genome)]
1) GTP <=> (8S)-3',8-Cyclo-7,8-dihydroguanosine 5'-triphosphate. GTP + S-Adenosyl-L-methionine + Reduced acceptor <=> (8S)-3',8-Cyclo-7,8-dihydroguanosine 5'-triphosphate + 5'-Deoxyadenosine + L-Methionine + Acceptor (R09394, EC 4.1.99.22). Catalysed by GTP 3',8-cyclase: UIB01_03930, UIB01_12740.
2) (8S)-3',8-Cyclo-7,8-dihydroguanosine 5'-triphosphate <=> Precursor Z. (8S)-3',8-Cyclo-7,8-dihydroguanosine 5'-triphosphate + H2O <=> Precursor Z + Diphosphate (R11372, EC 4.6.1.17). Catalysed by cyclic pyranopterin monophosphate synthase: moaC (UIB01_16305).
3) Precursor Z <=> Molybdopterin. Precursor Z + 2 Thiocarboxy-[sulfur-carrier protein] <=> Molybdopterin + 2 Sulfur-carrier protein (R09395, EC 2.8.1.12). Catalysed by molybdopterin synthase catalytic subunit: UIB01_16295.
4) Molybdopterin <=> Adenylated molybdopterin. ATP + Molybdopterin <=> Diphosphate + Adenylated molybdopterin (R09726, EC 2.7.7.75). Catalysed by molybdopterin adenylyltransferase: UIB01_03935.
5) Adenylated molybdopterin <=> Molybdoenzyme molybdenum cofactor. Adenylated molybdopterin + Molybdate <=> Molybdoenzyme molybdenum cofactor + AMP + H2O (R09735, EC 2.10.1.1). Catalysed by molybdopterin molybdotransferase: UIB01_03940.

[Pyrimidine degradation, uracil => 3-hydroxypropanoate (module M00939, complete in this genome)]
1) Uracil <=> (Z)-3-Ureidoacrylate peracid. Uracil + Reduced FMN + Oxygen <=> (Z)-3-Ureidoacrylate peracid + FMN (R09936, EC 1.14.99.46). Catalysed by pyrimidine oxygenase: UIB01_03255; flavin reductase: UIB01_03230.
2) (Z)-3-Ureidoacrylate peracid <=> (Z)-3-Peroxyaminoacrylate. (Z)-3-Ureidoacrylate peracid + H2O <=> (Z)-3-Peroxyaminoacrylate + Carbamate (R09947, EC 3.5.1.110). Catalysed by ureidoacrylate peracid hydrolase: UIB01_03250.
3) (Z)-3-Peroxyaminoacrylate <=> Aminoacrylate (R09982). Catalysed by aminoacrylate peracid reductase: UIB01_03245.
4) Aminoacrylate <=> 3-Oxopropanoate. Aminoacrylate + H2O <=> 3-Oxopropanoate + Ammonia (R09983, EC 3.5.1.-). Catalysed by aminoacrylate hydrolase: UIB01_03240.
5) 3-Oxopropanoate <=> 3-Hydroxypropanoate. 3-Hydroxypropanoate + NADP+ <=> 3-Oxopropanoate + NADPH + H+ (R09289, EC 1.1.1.-). Catalysed by 3-hydroxypropanoate dehydrogenase: UIB01_03235.

[Deferoxamine biosynthesis, lysine => deferoxamine E/B (module M01053, complete in this genome)]
1) L-Lysine <=> Cadaverine. L-Lysine <=> Cadaverine + CO2 (R00462, EC 4.1.1.18). Catalysed by lysine decarboxylase: UIB01_02695.
2) Cadaverine <=> N-Hydroxycadaverine. Cadaverine + FADH2 + Oxygen <=> N-Hydroxycadaverine + FAD + H2O (R13598, EC 1.14.13.-). Catalysed by putrescine/cadaverine/1,3-diaminopropane N-hydroxylase: UIB01_02690.
3) N-Hydroxycadaverine <=> N1-Hydroxy-N1-succinylcadaverine. N-Hydroxycadaverine + Succinyl-CoA <=> N1-Hydroxy-N1-succinylcadaverine + CoA (R13599, EC 2.3.1.-). Catalysed by hydroxycadaverine acyltransferase: UIB01_02680.
4) N1-Hydroxy-N1-succinylcadaverine <=> Desferrioxamine G1. 3 N1-Hydroxy-N1-succinylcadaverine + ATP <=> Desferrioxamine G1 + Diphosphate + AMP + H2O (R13601, EC 6.3.2.-). Catalysed by desferrioxamine E synthetase: UIB01_02675.
5) Desferrioxamine G1 <=> Desferrioxamine E. Desferrioxamine G1 + ATP <=> Desferrioxamine E + Diphosphate + AMP (R13602, EC 2.3.1.-). Catalysed by desferrioxamine E synthetase: UIB01_02675.
6) From the product of step 2: N-Hydroxycadaverine <=> N-Hydroxy-N-acetylcadaverine. N-Hydroxycadaverine + Acetyl-CoA <=> N-Hydroxy-N-acetylcadaverine + CoA (R13600). Catalysed by hydroxycadaverine acyltransferase: UIB01_02680.
7) N-Hydroxy-N-acetylcadaverine + N1-Hydroxy-N1-succinylcadaverine <=> Deferoxamine. Reaction R13603. No gene is listed for this step.

[Adenine ribonucleotide biosynthesis, IMP => ADP,ATP (module M00049, complete in this genome)]
1) IMP <=> N6-(1,2-Dicarboxyethyl)-AMP. GTP + IMP + L-Aspartate <=> GDP + Orthophosphate + N6-(1,2-Dicarboxyethyl)-AMP (R01135, EC 6.3.4.4). Catalysed by adenylosuccinate synthase: UIB01_02910.
2) N6-(1,2-Dicarboxyethyl)-AMP <=> AMP. N6-(1,2-Dicarboxyethyl)-AMP <=> Fumarate + AMP (R01083, EC 4.3.2.2). Catalysed by adenylosuccinate lyase: UIB01_10450.
3) AMP <=> ADP. ATP + AMP <=> 2 ADP (R00127, EC 2.7.4.3). Catalysed by adenylate kinase: UIB01_07315.
4) ADP <=> ATP. ATP + NDP <=> ADP + Nucleoside triphosphate (R00331, EC 2.7.4.6). Catalysed by nucleoside-diphosphate kinase: UIB01_05865.

[CMP-KDO biosynthesis, ribulose-5P => CMP-KDO (module M00063, complete in this genome)]
1) D-Ribulose 5-phosphate <=> D-Arabinose 5-phosphate. D-Arabinose 5-phosphate <=> D-Ribulose 5-phosphate (R01530, EC 5.3.1.13). Catalysed by arabinose-5-phosphate isomerase: UIB01_04655.
2) D-Arabinose 5-phosphate <=> 3-Deoxy-D-manno-octulosonate 8-phosphate. 3-Deoxy-D-manno-octulosonate 8-phosphate + Orthophosphate <=> Phosphoenolpyruvate + D-Arabinose 5-phosphate + H2O (R03254, EC 2.5.1.55). Catalysed by 2-dehydro-3-deoxyphosphooctonate aldolase (KDO 8-P synthase): UIB01_14275.
3) 3-Deoxy-D-manno-octulosonate 8-phosphate <=> 3-Deoxy-D-manno-octulosonate. 3-Deoxy-D-manno-octulosonate 8-phosphate + H2O <=> 3-Deoxy-D-manno-octulosonate + Orthophosphate (R03350, EC 3.1.3.45). Catalysed by 3-deoxy-D-manno-octulosonate 8-phosphate phosphatase (KDO 8-P phosphatase): UIB01_04650.
4) 3-Deoxy-D-manno-octulosonate <=> CMP-3-deoxy-D-manno-octulosonate. CTP + 3-Deoxy-D-manno-octulosonate <=> Diphosphate + CMP-3-deoxy-D-manno-octulosonate (R03351, EC 2.7.7.38). Catalysed by 3-deoxy-manno-octulosonate cytidylyltransferase (CMP-KDO synthetase): UIB01_07870.

[Entner-Doudoroff pathway, glucose-6P => glyceraldehyde-3P + pyruvate (module M00008, complete in this genome)]
1) beta-D-Glucose 6-phosphate <=> D-Glucono-1,5-lactone 6-phosphate. beta-D-Glucose 6-phosphate + NADP+ <=> D-Glucono-1,5-lactone 6-phosphate + NADPH + H+ (R02736, EC 1.1.1.363, 1.1.1.49). Catalysed by glucose-6-phosphate 1-dehydrogenase: UIB01_10335, UIB01_17775, UIB01_20885.
2) D-Glucono-1,5-lactone 6-phosphate <=> 6-Phospho-D-gluconate. D-Glucono-1,5-lactone 6-phosphate + H2O <=> 6-Phospho-D-gluconate (R02035, EC 3.1.1.31). Catalysed by 6-phosphogluconolactonase: UIB01_10340, UIB01_17770; 6-phosphogluconolactonase: UIB01_21085.
3) 6-Phospho-D-gluconate <=> 2-Dehydro-3-deoxy-6-phospho-D-gluconate. 6-Phospho-D-gluconate <=> 2-Dehydro-3-deoxy-6-phospho-D-gluconate + H2O (R02036, EC 4.2.1.12). Catalysed by phosphogluconate dehydratase: UIB01_08985, UIB01_17790.
4) 2-Dehydro-3-deoxy-6-phospho-D-gluconate <=> D-Glyceraldehyde 3-phosphate + Pyruvate (R05605, EC 4.1.2.14). Catalysed by 2-dehydro-3-deoxyphosphogluconate aldolase / (4S)-4-hydroxy-2-oxoglutarate aldolase: UIB01_10345, UIB01_17765.

[Assimilatory sulfate reduction, sulfate => H2S (module M00176, complete in this genome)]
1) Sulfate <=> Adenylyl sulfate. ATP + Sulfate <=> Diphosphate + Adenylyl sulfate (R00529, EC 2.7.7.4). Catalysed by bifunctional enzyme CysN/CysC: UIB01_04730; sulfate adenylyltransferase subunit 2: UIB01_04725.
2) Adenylyl sulfate <=> 3'-Phosphoadenylyl sulfate. ATP + Adenylyl sulfate <=> ADP + 3'-Phosphoadenylyl sulfate (R00509, EC 2.7.1.25). Catalysed by bifunctional enzyme CysN/CysC: UIB01_04730.
3) 3'-Phosphoadenylyl sulfate <=> Sulfite. Thioredoxin + 3'-Phosphoadenylyl sulfate <=> Thioredoxin disulfide + Sulfite + Adenosine 3',5'-bisphosphate (R02021, EC 1.8.4.8). Catalysed by phosphoadenosine phosphosulfate reductase: UIB01_11835.
4) Sulfite <=> Hydrogen sulfide. Hydrogen sulfide + 3 NADP+ + 3 H2O <=> Sulfite + 3 NADPH + 3 H+ (R00858, EC 1.8.1.2). Catalysed by sulfite reductase (NADPH) flavoprotein alpha-component: UIB01_04460; sulfite reductase (NADPH) hemoprotein beta-component: UIB01_10800; anaerobic sulfite reductase subunit B: UIB01_19755.

[Glycine cleavage system (module M00621, complete in this genome)]
1) Glycine + Lipoylprotein <=> [Protein]-S8-aminomethyldihydrolipoyllysine + CO2 (R03425, EC 1.4.4.2). Catalysed by glycine cleavage system P protein (glycine dehydrogenase): UIB01_00925.
2) [Protein]-S8-aminomethyldihydrolipoyllysine + Tetrahydrofolate <=> Dihydrolipoylprotein + 5,10-Methylenetetrahydrofolate + Ammonia (R04125, EC 2.1.2.10). Catalysed by glycine cleavage system T protein (aminomethyltransferase): UIB01_00915.
3) Dihydrolipoylprotein <=> Lipoylprotein. Dihydrolipoylprotein + NAD+ <=> Lipoylprotein + NADH + H+ (R03815, EC 1.8.1.4). Catalysed by dihydrolipoyl dehydrogenase: UIB01_12650.
4) From the substrate of step 2: Glycine + Tetrahydrofolate <=> Ammonia + 5,10-Methylenetetrahydrofolate. Glycine + Tetrahydrofolate + NAD+ <=> 5,10-Methylenetetrahydrofolate + Ammonia + CO2 + NADH + H+ (R01221, EC 1.4.1.27). Catalysed by glycine cleavage system P protein (glycine dehydrogenase): UIB01_00925; dihydrolipoyl dehydrogenase: UIB01_12650; glycine cleavage system T protein (aminomethyltransferase): UIB01_00915; glycine cleavage system H protein: UIB01_00920, UIB01_21005.

[Dissimilatory nitrate reduction, nitrate => ammonia (module M00530, complete in this genome)]
1) Nitrate <=> Nitrite. Reaction R00798 (narZ, narH, UIB01_09180, UIB01_03920, UIB01_15470, UIB01_15475), as in step 1 of module M00529. Alternatively: Nitrate + Hydroquinone <=> Nitrite + Quinone + H2O (R09497, EC 1.7.5.1). Catalysed by nitrate reductase / nitrite oxidoreductase, alpha subunit: narZ; nitrate reductase / nitrite oxidoreductase, beta subunit: narH; nitrate reductase gamma subunit: UIB01_03920. Alternatively: Reaction R03071 (UIB01_15470), as in the alternative to step 1 of module M00529.
2) Nitrite <=> Ammonia. Ammonia + 3 NAD+ + 2 H2O <=> Nitrite + 3 NADH + 3 H+ (R00787, EC 1.7.1.15, 1.7.1.4). Catalysed by nitrite reductase (NADH) large subunit: UIB01_12225; nitrite reductase (NADH) small subunit: UIB01_12230; nitrite reductase [NAD(P)H] small subunit: UIB01_09185.

[Catechol ortho-cleavage, catechol => 3-oxoadipate (module M00568, complete in this genome)]
1) Catechol <=> cis,cis-Muconate. Catechol + Oxygen <=> cis,cis-Muconate (R00817, EC 1.13.11.1). Catalysed by catechol 1,2-dioxygenase: UIB01_13610.
2) cis,cis-Muconate <=> (S)-5-Oxo-2,5-dihydrofuran-2-acetate (R06989, EC 5.5.1.1). Catalysed by muconate cycloisomerase: UIB01_13620.
3) (S)-5-Oxo-2,5-dihydrofuran-2-acetate <=> 2-Oxo-2,3-dihydrofuran-5-acetate (R06990, EC 5.3.3.4). Catalysed by muconolactone D-isomerase: UIB01_13615.
4) 2-Oxo-2,3-dihydrofuran-5-acetate <=> 3-Oxoadipate. 2-Oxo-2,3-dihydrofuran-5-acetate + H2O <=> 3-Oxoadipate (R02991, EC 3.1.1.24). Catalysed by 3-oxoadipate enol-lactonase: UIB01_15880.

[Leucine biosynthesis, 2-oxoisovalerate => 2-oxoisocaproate (module M00432, complete in this genome)]
1) 3-Methyl-2-oxobutanoic acid + Acetyl-CoA <=> alpha-Isopropylmalate. alpha-Isopropylmalate + CoA <=> Acetyl-CoA + 3-Methyl-2-oxobutanoic acid + H2O (R01213, EC 2.3.3.13). Catalysed by 2-isopropylmalate synthase: UIB01_05960, UIB01_16695.
2) alpha-Isopropylmalate => (2R,3S)-3-Isopropylmalate. alpha-Isopropylmalate <=> 2-Isopropylmaleate + H2O (R03968, EC 4.2.1.33). Catalysed by 3-isopropylmalate/(R)-2-methylmalate dehydratase large subunit: UIB01_13160; 3-isopropylmalate/(R)-2-methylmalate dehydratase small subunit: UIB01_13155. Then: (2R,3S)-3-Isopropylmalate <=> 2-Isopropylmaleate + H2O (R04001, EC 4.2.1.33). Catalysed by 3-isopropylmalate/(R)-2-methylmalate dehydratase large subunit: UIB01_13160; 3-isopropylmalate/(R)-2-methylmalate dehydratase small subunit: UIB01_13155.
3) (2R,3S)-3-Isopropylmalate <=> 4-Methyl-2-oxopentanoate. (2R,3S)-3-Isopropylmalate + NAD+ <=> (2S)-2-Isopropyl-3-oxosuccinate + NADH + H+ (R04426, EC 1.1.1.85). Catalysed by 3-isopropylmalate dehydrogenase: UIB01_13150. Then: 4-Methyl-2-oxopentanoate + CO2 <=> (2S)-2-Isopropyl-3-oxosuccinate (R01652). Non-enzymatic.

[dTDP-L-Rha biosynthesis, Glc-1P => dTDP-L-Rha (module M00793, complete in this genome)]
1) D-Glucose 1-phosphate <=> dTDP-glucose. dTTP + D-Glucose 1-phosphate <=> Diphosphate + dTDP-glucose (R02328, EC 2.7.7.24). Catalysed by glucose-1-phosphate thymidylyltransferase: UIB01_21725.
2) dTDP-glucose <=> dTDP-4-oxo-6-deoxy-D-glucose. dTDP-glucose <=> dTDP-4-oxo-6-deoxy-D-glucose + H2O (R06513, EC 4.2.1.46). Catalysed by dTDP-glucose 4,6-dehydratase: UIB01_21720.
3) dTDP-4-oxo-6-deoxy-D-glucose <=> dTDP-4-dehydro-beta-L-rhamnose (R06514, EC 5.1.3.13). Catalysed by dTDP-4-dehydrorhamnose 3,5-epimerase: UIB01_21730.
4) dTDP-4-dehydro-beta-L-rhamnose <=> dTDP-L-rhamnose. dTDP-L-rhamnose + NADP+ <=> dTDP-4-dehydro-beta-L-rhamnose + NADPH + H+ (R02777, EC 1.1.1.133). Catalysed by dTDP-4-dehydrorhamnose reductase: UIB01_08640, UIB01_16950, UIB01_18080, UIB01_21735.

[Lipoic acid biosynthesis, plants and bacteria, octanoyl-ACP => dihydrolipoyl-E2/H (module M00881, complete in this genome)]
1) Octanoyl-[acp] <=> [Lipoyl-carrier protein E2]-N6-octanoyl-L-lysine. Octanoyl-[acp] + Lipoyl-carrier protein E2 <=> [Lipoyl-carrier protein E2]-N6-octanoyl-L-lysine + Acyl-carrier protein (R12427, EC 2.3.1.181). Catalysed by lipoyl(octanoyl) transferase: UIB01_02345.
2) [Lipoyl-carrier protein E2]-N6-octanoyl-L-lysine <=> Enzyme N6-(dihydrolipoyl)lysine. [Lipoyl-carrier protein E2]-N6-octanoyl-L-lysine + [Fe-S] cluster scaffold protein carrying a [4Fe-4S]2+ cluster + 2 S-Adenosyl-L-methionine + 2 Reduced [2Fe-2S] ferredoxin + 8 H+ <=> Enzyme N6-(dihydrolipoyl)lysine + [Fe-S] cluster scaffold protein + 2 Hydrogen sulfide + 4 Fe2+ + 2 L-Methionine + 2 5'-Deoxyadenosine + 2 Oxidized [2Fe-2S] ferredoxin (R12423, EC 2.8.1.8). Catalysed by lipoyl synthase: UIB01_02350.
3) From the substrate of step 1: Octanoyl-[acp] <=> [Glycine cleavage system H]-N6-octanoyl-L-lysine. Octanoyl-[acp] + Glycine cleavage system H <=> [Glycine cleavage system H]-N6-octanoyl-L-lysine + Acyl-carrier protein (R12428, EC 2.3.1.181). Catalysed by lipoyl(octanoyl) transferase: UIB01_02345.
4) [Glycine cleavage system H]-N6-octanoyl-L-lysine <=> Dihydrolipoylprotein. [Glycine cleavage system H]-N6-octanoyl-L-lysine + [Fe-S] cluster scaffold protein carrying a [4Fe-4S]2+ cluster + 2 S-Adenosyl-L-methionine + 2 Reduced [2Fe-2S] ferredoxin + 8 H+ <=> Dihydrolipoylprotein + [Fe-S] cluster scaffold protein + 2 Hydrogen sulfide + 4 Fe2+ + 2 L-Methionine + 2 5'-Deoxyadenosine + 2 Oxidized [2Fe-2S] ferredoxin (R12424, EC 2.8.1.8). Catalysed by lipoyl synthase: UIB01_02350.

[Guanine ribonucleotide degradation, GMP => Urate (module M00959, complete in this genome)]
1) GMP <=> Guanosine. GMP + H2O <=> Guanosine + Orthophosphate (R01227, EC 3.1.3.5, 3.1.3.-). Catalysed by 5'/3'-nucleotidase: UIB01_14210; GMP/IMP 5'-nucleotidase: UIB01_20070.
2) Guanosine <=> Guanine. Guanosine + Orthophosphate <=> Guanine + alpha-D-Ribose 1-phosphate (R02147, EC 2.4.2.1). Catalysed by purine-nucleoside/S-methyl-5'-thioadenosine phosphorylase / adenosine deaminase: UIB01_03020; purine/pyrimidine-nucleoside phosphorylase: UIB01_12695.
3) Guanine <=> Xanthine. Guanine + H2O <=> Xanthine + Ammonia (R01676, EC 3.5.4.3). Catalysed by guanine deaminase: UIB01_05610.
4) Xanthine <=> Urate. Reaction R02103 (UIB01_04105, UIB01_04100, UIB01_05625, UIB01_05620, UIB01_04095), as in step 7 of module M00958.

[UDP-GalNAcA biosynthesis, UDP-GlcNAc => UDP-GalNAcA (module M01036, complete in this genome)]
1) UDP-N-acetyl-alpha-D-glucosamine <=> UDP-N-acetyl-2-amino-2-deoxy-D-glucuronate. UDP-N-acetyl-alpha-D-glucosamine + 2 NAD+ + H2O <=> UDP-N-acetyl-2-amino-2-deoxy-D-glucuronate + 2 NADH + 2 H+ (R00421, EC 1.1.1.136). Catalysed by UDP-N-acetyl-D-glucosamine/UDP-N-acetyl-D-galactosamine dehydrogenase: UIB01_08615.
2) UDP-N-acetyl-2-amino-2-deoxy-D-glucuronate <=> UDP-N-acetyl-D-galactosaminuronic acid (R08706, EC 5.1.3.45). Catalysed by UDP-N-acetylglucosamine/UDP-N-acetyl-alpha-D-glucosaminouronate 4-epimerase: UIB01_08620.
3) From the substrate of step 1: UDP-N-acetyl-alpha-D-glucosamine <=> UDP-N-acetyl-D-galactosamine (R00418, EC 5.1.3.7). Catalysed by UDP-N-acetylglucosamine/UDP-N-acetyl-alpha-D-glucosaminouronate 4-epimerase: UIB01_08620.
4) UDP-N-acetyl-D-galactosamine <=> UDP-N-acetyl-D-galactosaminuronic acid. UDP-N-acetyl-D-galactosamine + 2 NAD+ + H2O <=> UDP-N-acetyl-D-galactosaminuronic acid + 2 NADH + 2 H+ (R06894, EC 1.1.1.-). Catalysed by UDP-N-acetyl-D-glucosamine/UDP-N-acetyl-D-galactosamine dehydrogenase: UIB01_08615.

[UDP-MurNAc biosynthesis, anhMurNAc => UDP-MurNAc (module M00996, complete in this genome)]
1) 1,6-Anhydro-N-acetyl-beta-muramate <=> N-Acetylmuramic acid 6-phosphate. ATP + 1,6-Anhydro-N-acetyl-beta-muramate + H2O <=> ADP + N-Acetylmuramic acid 6-phosphate (R12755, EC 2.7.1.170). Catalysed by anhydro-N-acetylmuramic acid kinase: UIB01_18390.
2) N-Acetylmuramic acid 6-phosphate <=> N-Acetylmuramate. N-Acetylmuramic acid 6-phosphate + H2O <=> N-Acetylmuramate + Orthophosphate (R11785, EC 3.1.3.105). Catalysed by N-acetyl-D-muramate 6-phosphate phosphatase: UIB01_10360.
3) N-Acetylmuramate <=> N-Acetylmuramic acid alpha-1-phosphate. N-Acetylmuramate + ATP <=> N-Acetylmuramic acid alpha-1-phosphate + ADP (R11024, EC 2.7.1.221). Catalysed by N-acetylmuramate 1-kinase: UIB01_18530.
4) N-Acetylmuramic acid alpha-1-phosphate <=> UDP-N-acetylmuramate. N-Acetylmuramic acid alpha-1-phosphate + UTP <=> UDP-N-acetylmuramate + Diphosphate (R11025, EC 2.7.7.99). Catalysed by N-acetyl-alpha-D-muramate 1-phosphate uridylyltransferase: UIB01_18525.

[Zeaxanthin biosynthesis, lycopene => beta-carotene => zeaxanthin (module M01045, complete in this genome)]
1) Lycopene <=> gamma-Carotene (R05341, EC 5.5.1.19). Catalysed by lycopene beta-cyclase: UIB01_01885.
2) gamma-Carotene <=> beta-Carotene (R03824, EC 5.5.1.19). Catalysed by lycopene beta-cyclase: UIB01_01885.
3) beta-Carotene => beta-Cryptoxanthin. beta-Carotene + 2 Reduced ferredoxin + H+ + Oxygen <=> beta-Cryptoxanthin + 2 Oxidized ferredoxin + H2O (R07558, EC 1.14.15.24). Catalysed by beta-carotene 3-hydroxylase: UIB01_01900.
4) beta-Cryptoxanthin => Zeaxanthin. beta-Cryptoxanthin + 2 Reduced ferredoxin + H+ + Oxygen <=> Zeaxanthin + 2 Oxidized ferredoxin + H2O (R07559, EC 1.14.15.24). Catalysed by beta-carotene 3-hydroxylase: UIB01_01900.

[Serine biosynthesis, glycerate-3P => serine (module M00020, complete in this genome)]
1) 3-Phospho-D-glycerate <=> 3-Phosphonooxypyruvate. 3-Phospho-D-glycerate + NAD+ <=> 3-Phosphonooxypyruvate + NADH + H+ (R01513, EC 1.1.1.95). Catalysed by D-3-phosphoglycerate dehydrogenase / 2-oxoglutarate reductase: UIB01_19605.
2) 3-Phosphonooxypyruvate <=> O-Phospho-L-serine. O-Phospho-L-serine + 2-Oxoglutarate <=> 3-Phosphonooxypyruvate + L-Glutamate (R04173, EC 2.6.1.52). Catalysed by phosphoserine aminotransferase: UIB01_10270, UIB01_11610.
3) O-Phospho-L-serine <=> L-Serine. O-Phospho-L-serine + H2O <=> L-Serine + Orthophosphate (R00582, EC 3.1.3.3). Catalysed by phosphoserine phosphatase: UIB01_02200; phosphoserine / homoserine phosphotransferase: thrH.

[Phenylalanine biosynthesis, chorismate => phenylpyruvate => phenylalanine (module M00024, complete in this genome)]
1) Chorismate <=> Prephenate (R01715, EC 5.4.99.5). Catalysed by chorismate mutase / prephenate dehydratase: UIB01_10275.
2) Prephenate <=> Phenylpyruvate. Prephenate <=> Phenylpyruvate + H2O + CO2 (R01373, EC 4.2.1.51). Catalysed by chorismate mutase / prephenate dehydratase: UIB01_10275.
3) Phenylpyruvate <=> L-Phenylalanine. L-Phenylalanine + 2-Oxoglutarate <=> Phenylpyruvate + L-Glutamate (R00694, EC 2.6.1.1, 2.6.1.57, 2.6.1.9). Catalysed by aspartate aminotransferase: UIB01_03440; histidinol-phosphate aminotransferase: UIB01_04710, UIB01_10280; aromatic-amino-acid transaminase: UIB01_06045.

[C10-C20 isoprenoid biosynthesis, bacteria (module M00364, complete in this genome)]
1) Dimethylallyl diphosphate + Isopentenyl diphosphate <=> Geranyl diphosphate. Dimethylallyl diphosphate + Isopentenyl diphosphate <=> Diphosphate + Geranyl diphosphate (R01658, EC 2.5.1.1). Catalysed by geranylgeranyl diphosphate synthase, type II: UIB01_01870, UIB01_02660.
2) Geranyl diphosphate + Isopentenyl diphosphate <=> trans,trans-Farnesyl diphosphate. Geranyl diphosphate + Isopentenyl diphosphate <=> Diphosphate + trans,trans-Farnesyl diphosphate (R02003, EC 2.5.1.10). Catalysed by geranylgeranyl diphosphate synthase, type II: UIB01_01870, UIB01_02660.
3) trans,trans-Farnesyl diphosphate + Isopentenyl diphosphate <=> Geranylgeranyl diphosphate. trans,trans-Farnesyl diphosphate + Isopentenyl diphosphate <=> Diphosphate + Geranylgeranyl diphosphate (R02061, EC 2.5.1.29). Catalysed by geranylgeranyl diphosphate synthase, type II: UIB01_01870, UIB01_02660.

[Tyrosine biosynthesis, chorismate => arogenate => tyrosine (module M00040, complete in this genome)]
1) Chorismate <=> Prephenate. Reaction R01715 (UIB01_10275), as in step 1 of module M00024.
2) Prephenate <=> L-Arogenate. Oxaloacetate + L-Arogenate <=> L-Aspartate + Prephenate (R01731, EC 2.6.1.57). Catalysed by aromatic-amino-acid transaminase: UIB01_06045.
3) L-Arogenate <=> L-Tyrosine. L-Arogenate + NAD+ <=> L-Tyrosine + CO2 + NADH + H+ (R00732, EC 1.3.1.43). Catalysed by cyclohexadieny/prephenate dehydrogenase / 3-phosphoshikimate 1-carboxyvinyltransferase: UIB01_10285.

[Proline biosynthesis, glutamate => proline (module M00015, complete in this genome)]
1) L-Glutamate <=> L-Glutamyl 5-phosphate. ATP + L-Glutamate <=> ADP + L-Glutamyl 5-phosphate (R00239, EC 2.7.2.11). Catalysed by glutamate 5-kinase: UIB01_04270.
2) L-Glutamyl 5-phosphate <=> L-Glutamate 5-semialdehyde. L-Glutamate 5-semialdehyde + Orthophosphate + NADP+ <=> L-Glutamyl 5-phosphate + NADPH + H+ (R03313, EC 1.2.1.41). Catalysed by glutamate-5-semialdehyde dehydrogenase: UIB01_02295.
3) L-Glutamate 5-semialdehyde <=> (S)-1-Pyrroline-5-carboxylate. L-Glutamate 5-semialdehyde <=> (S)-1-Pyrroline-5-carboxylate + H2O (R03314). Non-enzymatic.
4) (S)-1-Pyrroline-5-carboxylate <=> L-Proline. L-Proline + NADP+ <=> (S)-1-Pyrroline-5-carboxylate + NADPH + H+ (R01251, EC 1.5.1.2). Catalysed by pyrroline-5-carboxylate reductase: UIB01_01405.

[UDP-Glc biosynthesis, Glc => UDP-Glc (module M00549, complete in this genome)]
1) alpha-D-Glucose <=> alpha-D-Glucose 6-phosphate. Reaction R01786 (UIB01_08990, UIB01_17785), as in step 1 of module M00001.
2) alpha-D-Glucose 6-phosphate <=> D-Glucose 1-phosphate. D-Glucose 1-phosphate <=> alpha-D-Glucose 6-phosphate (R00959, EC 5.4.2.2). Catalysed by phosphoglucomutase: UIB01_00190; phosphomannomutase / phosphoglucomutase: UIB01_19260.
3) D-Glucose 1-phosphate <=> UDP-glucose. UTP + D-Glucose 1-phosphate <=> Diphosphate + UDP-glucose (R00289, EC 2.7.7.9). Catalysed by UTP--glucose-1-phosphate uridylyltransferase: UIB01_11410.

[Betaine biosynthesis, choline => betaine (module M00555, complete in this genome)]
1) Choline <=> Betaine aldehyde. Choline + Acceptor <=> Betaine aldehyde + Reduced acceptor (R01025, EC 1.1.99.1). Catalysed by choline dehydrogenase: UIB01_13320.
2) Betaine aldehyde <=> Betaine. Betaine aldehyde + NAD+ + H2O <=> Betaine + NADH + 2 H+ (R02565, EC 1.2.1.8). Catalysed by betaine-aldehyde dehydrogenase: UIB01_13325. Alternatively: Betaine aldehyde + NADP+ + H2O <=> Betaine + NADPH + 2 H+ (R02566, EC 1.2.1.8). Catalysed by betaine-aldehyde dehydrogenase: UIB01_13325.

[Phosphatidylethanolamine (PE) biosynthesis, PA => PS => PE (module M00093, complete in this genome)]
1) Phosphatidate <=> CDP-diacylglycerol. CTP + Phosphatidate <=> Diphosphate + CDP-diacylglycerol (R01799, EC 2.7.7.41). Catalysed by phosphatidate cytidylyltransferase: UIB01_14345.
2) CDP-diacylglycerol <=> Phosphatidylserine. CDP-diacylglycerol + L-Serine <=> CMP + Phosphatidylserine (R01800, EC 2.7.8.8). Catalysed by CDP-diacylglycerol---serine O-phosphatidyltransferase: UIB01_16780.
3) Phosphatidylserine <=> Phosphatidylethanolamine. Phosphatidylserine <=> Phosphatidylethanolamine + CO2 (R02055, EC 4.1.1.65). Catalysed by phosphatidylserine decarboxylase: UIB01_02220.

[Arginine biosynthesis, ornithine => arginine (module M00844, complete in this genome)]
1) Carbamoyl phosphate + L-Ornithine <=> L-Citrulline. Carbamoyl phosphate + L-Ornithine <=> Orthophosphate + L-Citrulline (R01398, EC 2.1.3.3). Catalysed by ornithine carbamoyltransferase: UIB01_01345, UIB01_06025, UIB01_20595.
2) L-Citrulline + L-Aspartate <=> N-(L-Arginino)succinate. ATP + L-Citrulline + L-Aspartate <=> AMP + Diphosphate + N-(L-Arginino)succinate (R01954, EC 6.3.4.5). Catalysed by argininosuccinate synthase: UIB01_16135.
3) N-(L-Arginino)succinate <=> L-Arginine + Fumarate. N-(L-Arginino)succinate <=> Fumarate + L-Arginine (R01086, EC 4.3.2.1). Catalysed by argininosuccinate lyase: UIB01_10150, UIB01_18980.

[GDP-Man biosynthesis, Fru-6P => GDP-Man (module M01000, complete in this genome)]
1) D-Fructose 6-phosphate <=> D-Mannose 6-phosphate. D-Mannose 6-phosphate <=> D-Fructose 6-phosphate (R00772, EC 5.3.1.8). Catalysed by mannose-1-phosphate guanylyltransferase / mannose-6-phosphate isomerase: cpsB (UIB01_16330).
2) D-Mannose 6-phosphate <=> D-Mannose 1-phosphate (R01818, EC 5.4.2.8). Catalysed by phosphomannomutase / phosphoglucomutase: UIB01_19260.
3) D-Mannose 1-phosphate <=> GDP-mannose. GTP + D-Mannose 1-phosphate <=> Diphosphate + GDP-mannose (R00885, EC 2.7.7.13). Catalysed by mannose-1-phosphate guanylyltransferase / mannose-6-phosphate isomerase: cpsB.

[Cysteine biosynthesis, serine => cysteine (module M00021, complete in this genome)]
1) L-Serine <=> O-Acetyl-L-serine. L-Serine + Acetyl-CoA <=> O-Acetyl-L-serine + CoA (R00586, EC 2.3.1.30). Catalysed by serine O-acetyltransferase: UIB01_05820, UIB01_05910.
2) O-Acetyl-L-serine + Hydrogen sulfide <=> L-Cysteine. O-Acetyl-L-serine + Hydrogen sulfide <=> L-Cysteine + Acetate (R00897, EC 2.5.1.47). Catalysed by cysteine synthase: UIB01_08830.

[Glutathione biosynthesis, glutamate => glutathione (module M00118, complete in this genome)]
1) L-Glutamate <=> gamma-L-Glutamyl-L-cysteine. ATP + L-Glutamate + L-Cysteine <=> ADP + Orthophosphate + gamma-L-Glutamyl-L-cysteine (R00894, EC 6.3.2.2). Catalysed by glutamate---cysteine ligase: UIB01_20360.
2) gamma-L-Glutamyl-L-cysteine <=> Glutathione. ATP + gamma-L-Glutamyl-L-cysteine + Glycine <=> ADP + Orthophosphate + Glutathione (R00497, EC 6.3.2.3). Catalysed by glutathione synthase: UIB01_01470.

[Phosphate acetyltransferase-acetate kinase pathway, acetyl-CoA => acetate (module M00579, complete in this genome)]
1) Acetyl-CoA <=> Acetyl phosphate. Acetyl-CoA + Orthophosphate <=> CoA + Acetyl phosphate (R00230, EC 2.3.1.8). Catalysed by phosphate acetyltransferase: UIB01_20515; phosphate acetyltransferase: UIB01_05090.
2) Acetyl phosphate <=> Acetate. ATP + Acetate <=> ADP + Acetyl phosphate (R00315, EC 2.7.2.1). Catalysed by acetate kinase: UIB01_05095, UIB01_20520.

[Proline degradation, proline => glutamate (module M00970, complete in this genome)]
1) L-Proline <=> (S)-1-Pyrroline-5-carboxylate. L-Proline + Quinone <=> (S)-1-Pyrroline-5-carboxylate + Hydroquinone (R01253, EC 1.5.5.2). Catalysed by RHH-type transcriptional regulator, proline utilization regulon repressor / proline dehydrogenase / delta 1-pyrroline-5-carboxylate dehydrogenase: UIB01_15930.
2) (S)-1-Pyrroline-5-carboxylate <=> L-Glutamate 5-semialdehyde. L-Glutamate 5-semialdehyde <=> (S)-1-Pyrroline-5-carboxylate + H2O (R03314). Non-enzymatic.
3) L-Glutamate 5-semialdehyde <=> L-Glutamate. L-Glutamate 5-semialdehyde + NADP+ + H2O <=> L-Glutamate + NADPH + H+ (R13148, EC 1.2.1.88). Catalysed by RHH-type transcriptional regulator, proline utilization regulon repressor / proline dehydrogenase / delta 1-pyrroline-5-carboxylate dehydrogenase: UIB01_15930.

[UDP-GlcA/GalA biosynthesis, UDP-Glc => UDP-GlcA => UDP-GalA (module M00999, complete in this genome)]
1) UDP-glucose <=> UDP-glucuronate. UDP-glucose + H2O + 2 NAD+ <=> UDP-glucuronate + 2 NADH + 2 H+ (R00286, EC 1.1.1.22). Catalysed by UDPglucose 6-dehydrogenase: UIB01_20245.
2) UDP-glucuronate <=> UDP-D-galacturonate (R01385, EC 5.1.3.6). Catalysed by UDP-glucuronate 4-epimerase: UIB01_20250.

[UDP-Galf biosynthesis, UDP-Glc => UDP-Galf (module M01004, complete in this genome)]
1) UDP-glucose <=> UDP-alpha-D-galactose (R00291, EC 5.1.3.2). Catalysed by UDP-glucose 4-epimerase: UIB01_00330, UIB01_18075.
2) UDP-alpha-D-galactose <=> UDP-alpha-D-galactofuranose (R00505, EC 5.4.99.9). Catalysed by UDP-galactopyranose mutase: UIB01_00340.

[Pentose phosphate pathway (Pentose phosphate cycle) (module M00004, partly present)]
1) beta-D-Glucose 6-phosphate <=> D-Glucono-1,5-lactone 6-phosphate. Reaction R02736 (UIB01_10335, UIB01_17775, UIB01_20885), as in step 1 of module M00008. Alternatively: beta-D-Glucose 6-phosphate + NAD+ <=> D-Glucono-1,5-lactone 6-phosphate + NADH + H+ (R10907, EC 1.1.1.363). Catalysed by glucose-6-phosphate 1-dehydrogenase: UIB01_10335, UIB01_17775, UIB01_20885.
2) D-Glucono-1,5-lactone 6-phosphate <=> 6-Phospho-D-gluconate. Reaction R02035 (UIB01_10340, UIB01_17770, UIB01_21085), as in step 2 of module M00008.
